One subsystem of Escherichia coli str. K-12 substr. MG1655 (brsynth/rpExtractSink), a genome-scale metabolic model of Escherichia coli K-12: 8 reactions and 7 genes.
The model file names no subsystems; reactions are grouped by the subsystem or pathway that their identifiers have in BiGG, VMH, KEGG or MetaCyc, so a group may be only a fragment of its pathway.

1. R11895B3D, EC 2.4.2.17
   ATP + 5-phospho-alpha-D-ribose 1-diphosphate → diphosphate + 1-(5-phospho-beta-D-ribosyl)-ATP  (cytoplasm)
   Genes: HIS1_ECOLI

2. R555233E0, EC 3.6.1.31
   1-(5-phospho-beta-D-ribosyl)-ATP + H2O → H(+) + diphosphate + 1-(5-phospho-beta-D-ribosyl)-5'-AMP  (cytoplasm)
   Genes: HIS2_ECOLI

3. R2A242E9B, EC 3.5.4.19
   1-(5-phospho-beta-D-ribosyl)-5'-AMP + H2O → 1-(5-phospho-beta-D-ribosyl)-5-[(5-phospho-beta-D-ribosylamino)methylideneamino]imidazole-4-carboxamide  (cytoplasm)
   Genes: HIS2_ECOLI

4. R23B5E05B, EC 5.3.1.16
   1-(5-phospho-beta-D-ribosyl)-5-[(5-phospho-beta-D-ribosylamino)methylideneamino]imidazole-4-carboxamide ⇌ 5-[(5-phospho-1-deoxy-D-ribulos-1-ylimino)methylamino]-1-(5-phospho-beta-D-ribosyl)imidazole-4-carboxamide  (cytoplasm)
   Genes: HIS4_ECOLI

5. R5B92E7BD, EC 2.4.2.-, 4.1.3.-
   5-[(5-phospho-1-deoxy-D-ribulos-1-ylimino)methylamino]-1-(5-phospho-beta-D-ribosyl)imidazole-4-carboxamide + L-glutamine → H(+) + D-erythro-1-(imidazol-4-yl)glycerol 3-phosphate + 5-amino-1-(5-phospho-D-ribosyl)imidazole-4-carboxamide + L-glutamate  (cytoplasm)
   Genes: HIS5_ECOLI and HIS6_ECOLI

6. R95E42B97, EC 4.2.1.19
   D-erythro-1-(imidazol-4-yl)glycerol 3-phosphate → 3-(imidazol-4-yl)-2-oxopropyl phosphate + H2O  (cytoplasm)
   Genes: HIS7_ECOLI

7. RD462190A, EC 2.6.1.9
   3-(imidazol-4-yl)-2-oxopropyl phosphate + L-glutamate → L-histidinol phosphate + 2-oxoglutarate  (cytoplasm)
   Genes: HIS8_ECOLI

8. RF3AF94EC, EC 3.1.3.15
   L-histidinol phosphate + H2O → L-histidinol + phosphate  (cytoplasm)
   Genes: HIS7_ECOLI

Genes: HIS1_ECOLI, HIS4_ECOLI, HIS2_ECOLI, HIS5_ECOLI, HIS6_ECOLI, HIS7_ECOLI, HIS8_ECOLI

Subsystem: seed:Histidine Biosynthesis